Path2Models BMID000000141775: Isoquinoline alkaloid biosynthesis
Organism: Bifidobacterium longum subsp. longum (strain JDM301)
2 reactions and 2 genes.
The model assigns no subsystems; reactions are grouped by the KEGG pathway of their KEGG reaction, so a group may be only a fragment of its pathway. Arrows are two-way because the pipeline did not curate directions.

1. L-tyrosine:2-oxoglutarate aminotransferase, EC 2.6.1.1, 2.6.1.5, 2.6.1.57, 2.6.1.9
   2-oxoglutarate + L-tyrosine zwitterion <=> 3-(4-hydroxyphenyl)pyruvate + L-glutamate  (intracellular)
   Genes: BLJ_0962 or BLJ_1329

2. L-Tyrosine:oxygen oxidoreductase (deaminating), EC 1.4.3.2
   H(+) + H2O + dioxygen + L-tyrosine zwitterion <=> H(+) + NH4(+) + 3-(4-hydroxyphenyl)pyruvate + hydrogen peroxide  (intracellular)
   Genes: BLJ_0962 or BLJ_1329

Genes: BLJ_0962, BLJ_1329